KBase model GCF_000006985.1: Carotenoid biosynthesis
Organism: Chlorobaculum tepidum TLS
3 reactions and 1 gene.
The model file names no subsystems; reactions are grouped by the subsystem or pathway that their identifiers have in BiGG, VMH, KEGG or MetaCyc, so a group may be only a fragment of its pathway.

1. Geranylgeranyl-diphosphate:geranylgeranyl-diphosphate geranylgeranyltransferase, EC 2.5.1.32, 2.5.1.99
   2 Geranylgeranyl diphosphate → PPi + H+ + Prephytoene diphosphate  (cytosol)
   Genes: CT1386
   KEGG R02065

2. prephytoene diphosphate:geranylgeranyl-diphosphate geranylgeranyltransferase, EC 2.5.1.32
   Prephytoene diphosphate → PPi + H+ + 15-cis-Phytoene  (cytosol)
   Genes: CT1386
   KEGG R04218

3. prephytoene diphosphate:geranylgeranyl-diphosphate geranylgeranyltransferase, EC 2.5.1.32
   Prephytoene diphosphate → PPi + H+ + Phytoene  (cytosol)
   Genes: CT1386
   KEGG R07270